bin2.mdl (vicru93/Community-scale-metabolic-modelling-in-AD): Starch and sucrose metabolism
Organism: an organism or community that the file does not name
6 reactions and 12 genes.
The model file names no subsystems; reactions are grouped by the subsystem or pathway that their identifiers have in BiGG, VMH, KEGG or MetaCyc, so a group may be only a fragment of its pathway.

reaction | equation | compartment | EC | gene rule | PMID
maltose glucohydrolase | H2O + Maltose → 2 D-Glucose | cytosol | 3.2.1.20 | bin2.fa_assembly.RAST.CDS.1700_mRNA and bin2.fa_assembly.RAST.CDS.1700 and bin2.fa_assembly.RAST.CDS.1431_mRNA and bin2.fa_assembly.RAST.CDS.1431 | -
Amylomaltase (maltotetraose) | Maltose + Maltotetraose ⇌ D-Glucose + Maltopentaose | cytosol | 2.4.1.25, 3.2.1.20, 2.4.1.8, 4.2.1.131 | bin2.fa_assembly.RAST.CDS.612_mRNA and bin2.fa_assembly.RAST.CDS.612 | -
Amylomaltase (maltopentaose) | Maltose + Maltopentaose ⇌ D-Glucose + Maltohexaose | cytosol | 2.4.1.25, 3.2.1.20, 2.4.1.8, 4.2.1.131 | bin2.fa_assembly.RAST.CDS.612_mRNA and bin2.fa_assembly.RAST.CDS.612 | -
Amylomaltase (maltotriose) | Maltose + Amylotriose ⇌ D-Glucose + Maltotetraose | cytosol | 2.4.1.25, 3.2.1.20, 2.4.1.8, 4.2.1.131 | bin2.fa_assembly.RAST.CDS.612_mRNA and bin2.fa_assembly.RAST.CDS.612 | -
ATP:alpha-D-glucose-1-phosphate adenylyltransferase | ATP + Glucose-1-phosphate → PPi + ADPglucose | cytosol | 2.7.7.27 | bin2.fa_assembly.RAST.CDS.647 and bin2.fa_assembly.RAST.CDS.647_mRNA | -
cellobiose glucohydrolase | H2O + CELB → 2 D-Glucose | cytosol | 3.2.1.74, 3.2.1.21 | bin2.fa_assembly.RAST.CDS.1592 and bin2.fa_assembly.RAST.CDS.1934_mRNA and bin2.fa_assembly.RAST.CDS.1934 and bin2.fa_assembly.RAST.CDS.1592_mRNA | -

Genes: bin2.fa_assembly.RAST.CDS.1700_mRNA, bin2.fa_assembly.RAST.CDS.1700, bin2.fa_assembly.RAST.CDS.1431_mRNA, bin2.fa_assembly.RAST.CDS.1431, bin2.fa_assembly.RAST.CDS.612_mRNA, bin2.fa_assembly.RAST.CDS.612, bin2.fa_assembly.RAST.CDS.647, bin2.fa_assembly.RAST.CDS.647_mRNA, bin2.fa_assembly.RAST.CDS.1592, bin2.fa_assembly.RAST.CDS.1934_mRNA, bin2.fa_assembly.RAST.CDS.1934, bin2.fa_assembly.RAST.CDS.1592_mRNA